ammonia assimilation cycle II in an organism or community that the file does not name
Subsystem of filtered-Reactions.tbl (DriesClose/Validation-PaRMMoSaHN), a genome-scale metabolic model of an organism or community that the file does not name. It holds 4 reactions and 2 genes.

1. glutamine synthetase, putative (rxn31278_c0), EC 6.3.1.2
   NH3 + ATP + Undecaprenyl-diphospho-N-acetylmuramoyl-(N-acetylglucosamine)-L-alanyl-D-glutamyl-L-lysyl-D-alanyl-D-alanine → Phosphate + H+ + ADP + Undecaprenyl-diphospho-N-acetylmuramoyl-(N-acetylglucosamine)-L-alanyl-D-glutaminyl-L-lysyl-D-alanyl-D-alanine  (cytosol)
   Genes: HFBJIN_21395

2. glutamine synthetase, putative (rxn31279_c0), EC 6.3.1.2
   NH3 + ATP + Undecaprenyl-diphospho-N-acetylmuramoyl--N-acetylglucosamine-L-ala-D-glu-meso-2-6-diaminopimeloyl-D-ala-D-ala → Phosphate + H+ + ADP + Undecaprenyl-diphospho-N-acetylmuramoyl-(N-acetylglucosamine)-L-alanyl-D-glutaminyl-meso-2,6-diaminopimeloyl-D-alanyl-D-alanine  (cytosol)
   Genes: HFBJIN_21395

3. L-Glutamate:ammonia ligase (ADP-forming) (rxn00187_c0), EC 6.3.1.2
   NH3 + ATP + L-Glutamate → Phosphate + H+ + ADP + L-Glutamine  (cytosol)
   Genes: HFBJIN_21395

4. L-Glutamate:ferredoxin oxidoreductase (transaminating) (rxn05760_c0), EC 1.4.7.1
   2 H+ + 2-Oxoglutarate + L-Glutamine + 2 Reducedferredoxin → 2 L-Glutamate + 2 Oxidizedferredoxin  (cytosol)
   Genes: HFBJIN_21385

Genes: HFBJIN_21395, HFBJIN_21385